Cardiolipin Biosynthesis CL(10:0/i-14:0/a-17:0/i-18:0) (SMP0181223, PW182915)

Organism: Homo sapiens
Category: Metabolic

Reactions among these elements:
1. Dihydroxyacetone phosphate + NADH => Glycerol 3-phosphate + NAD; catalysed by Glycerol-3-phosphate dehydrogenase [NAD(+)], cytoplasmic (GPD1)
2. Decanoyl-CoA + Glycerol 3-phosphate => Coenzyme A + LysoPA(10:0/0:0); catalysed by Glycerol-3-phosphate acyltransferase (GPAM), glycerol-3-phosphate acyltransferase
3. LysoPA(10:0/0:0) + Isotetradecanoyl-CoA => Coenzyme A + PA(10:0/i-14:0); catalysed by 1-Acyl-sn-glycerol-3-phosphate acyltransferase epsilon

Proteins:
Glycerol-3-phosphate dehydrogenase [NAD(+)], cytoplasmic (GPD1, P21695); 1-Acyl-sn-glycerol-3-phosphate acyltransferase epsilon (AGPAT5, Q9NUQ2); Phosphatidate cytidylyltransferase 2 (CDS2, O95674); CDP-diacylglycerol--glycerol-3-phosphate 3-phosphatidyltransferase, mitochondrial (PGS1, Q32NB8); Phosphatidylglycerophosphatase and protein-tyrosine phosphatase 1 (PTPMT1, Q8WUK0); Cardiolipin synthase (CRLS1, Q9UJA2); Glycerol-3-phosphate acyltransferase

Genes in the diagram:
GPAM

Metabolites:
CDP-DG(a-17:0/i-18:0); Coenzyme A; Cytidine monophosphate; Cytidine triphosphate; Decanoyl-CoA; Dihydroxyacetone phosphate; Glycerol 3-phosphate; Hydrogen Ion; Isotetradecanoyl-CoA; LysoPA(10:0/0:0); NAD; NADH; PA(10:0/i-14:0); PG(16:0/16:0); Phosphate; Pyrophosphate; Water

Description:
Cardiolipin (CL) is an important component of the inner mitochondrial membrane where it constitutes about 20% of the total lipid composition. It is essential for the optimal function of numerous enzymes that are involved in mitochondrial energy metabolism (Wikipedia). Cardiolipin biosynthesis occurs mainly in the mitochondria, but there also exists an alternative synthesis route for CDP-diacylglycerol that takes place in the endoplasmic reticulum. This second route may supplement this pathway. All membrane-localized enzymes are coloured dark green in the image. First, dihydroxyacetone phosphate (or glycerone phosphate) from glycolysis is used by the cytosolic enzyme glycerol-3-phosphate dehydrogenase [NAD(+)] to synthesize sn-glycerol 3-phosphate. Second, the mitochondrial outer membrane enzyme glycerol-3-phosphate acyltransferase esterifies an acyl-group to the sn-1 position of sn-glycerol 3-phosphate to form 1-acyl-sn-glycerol 3-phosphate (lysophosphatidic acid or LPA). Third, the enzyme 1-acyl-sn-glycerol-3-phosphate acyltransferase converts LPA into phosphatidic acid (PA or 1,2-diacyl-sn-glycerol 3-phosphate) by esterifying an acyl-group to the sn-2 position of the glycerol backbone. PA is then transferred to the inner mitochondrial membrane to continue cardiolipin synthesis. Fourth, magnesium-dependent phosphatidate cytidylyltransferase catalyzes the conversion of PA into CDP-diacylglycerol. Fifth, CDP-diacylglycerol--glycerol-3-phosphate 3-phosphatidyltransferase synthesizes phosphatidylglycerophosphate (PGP). Sixth, phosphatidylglycerophosphatase and protein-tyrosine phosphatase dephosphorylates PGP to form phosphatidylglycerol (PG). Last, cardiolipin synthase catalyzes the synthesis of cardiolipin by transferring a phosphatidyl group from a second CDP-diacylglycerol to PG. It requires a divalent metal cation cofactor.

References:
PMID 16678169, PMID 21173190, PMID 22409430, PMID 18238778, PMID 16460752, PMID 24549054, PMID 7772607, PMID 14702039, PMID 17974005